Glucosinolate biosynthesis in Buchnera aphidicola subsp. Acyrthosiphon pisum (strain Tuc7)
Subsystem of Path2Models BMID000000141892, a genome-scale metabolic model of Buchnera aphidicola subsp. Acyrthosiphon pisum (strain Tuc7). It holds 3 reactions and 3 genes.
The model assigns no subsystems; reactions are grouped by the KEGG pathway of their KEGG reaction, so a group may be only a fragment of its pathway. Arrows are two-way because the pipeline did not curate directions.

reaction | equation | compartment | EC | gene rule | PMID
L-Isoleucine:2-oxoglutarate aminotransferase | 2-oxoglutarate + L-isoleucine zwitterion <=> (S)-3-methyl-2-oxovalerate + L-glutamate | intracellular | 2.6.1.42, 2.6.1.67 | MetaCyc_MONOMER_6016 | -
L-Leucine:2-oxoglutarate aminotransferase | 4-methyl-2-oxopentanoate + L-glutamate <=> L-leucine zwitterion + 2-oxoglutarate | intracellular | 2.6.1.42, 2.6.1.6, 2.6.1.67 | MetaCyc_MONOMER_6040 | -
L-Valine:2-oxoglutarate aminotransferase | 3-methyl-2-oxobutanoate + L-glutamate <=> L-valine zwitterion + 2-oxoglutarate | intracellular | 2.6.1.42, 2.6.1.6 | MetaCyc_MONOMER_6028 | -